Cardiolipin Biosynthesis CL(10:0/17:0/i-18:0/i-24:0) (SMP0178549, PW180241)

Organism: Homo sapiens
Category: Metabolite Pathway / Metabolic

Description
Cardiolipin (CL) is an important component of the inner mitochondrial membrane where it constitutes about 20% of the total lipid composition. It is essential for the optimal function of numerous enzymes that are involved in mitochondrial energy metabolism (Wikipedia). Cardiolipin biosynthesis occurs mainly in the mitochondria, but there also exists an alternative synthesis route for CDP-diacylglycerol that takes place in the endoplasmic reticulum. This second route may supplement this pathway. All membrane-localized enzymes are coloured dark green in the image. First, dihydroxyacetone phosphate (or glycerone phosphate) from glycolysis is used by the cytosolic enzyme glycerol-3-phosphate dehydrogenase [NAD(+)] to synthesize sn-glycerol 3-phosphate. Second, the mitochondrial outer membrane enzyme glycerol-3-phosphate acyltransferase esterifies an acyl-group to the sn-1 position of sn-glycerol 3-phosphate to form 1-acyl-sn-glycerol 3-phosphate (lysophosphatidic acid or LPA). Third, the enzyme 1-acyl-sn-glycerol-3-phosphate acyltransferase converts LPA into phosphatidic acid (PA or 1,2-diacyl-sn-glycerol 3-phosphate) by esterifying an acyl-group to the sn-2 position of the glycerol backbone. PA is then transferred to the inner mitochondrial membrane to continue cardiolipin synthesis. Fourth, magnesium-dependent phosphatidate cytidylyltransferase catalyzes the conversion of PA into CDP-diacylglycerol. Fifth, CDP-diacylglycerol--glycerol-3-phosphate 3-phosphatidyltransferase synthesizes phosphatidylglycerophosphate (PGP). Sixth, phosphatidylglycerophosphatase and protein-tyrosine phosphatase dephosphorylates PGP to form phosphatidylglycerol (PG). Last, cardiolipin synthase catalyzes the synthesis of cardiolipin by transferring a phosphatidyl group from a second CDP-diacylglycerol to PG. It requires a divalent metal cation cofactor.

Proteins
Glycerol-3-phosphate dehydrogenase [NAD(+)], cytoplasmic (GPD1, P21695); 1-Acyl-sn-glycerol-3-phosphate acyltransferase epsilon (AGPAT5, Q9NUQ2); Phosphatidate cytidylyltransferase 2 (CDS2, O95674); CDP-diacylglycerol--glycerol-3-phosphate 3-phosphatidyltransferase, mitochondrial (PGS1, Q32NB8); Phosphatidylglycerophosphatase and protein-tyrosine phosphatase 1 (PTPMT1, Q8WUK0); Cardiolipin synthase (CRLS1, Q9UJA2); Glycerol-3-phosphate acyltransferase

Genes in the diagram
GPAM

Metabolites
CDP-DG(i-18:0/i-24:0); Coenzyme A; Cytidine monophosphate; Cytidine triphosphate; Decanoyl-CoA; Dihydroxyacetone phosphate; Glycerol 3-phosphate; Heptadecanoyl-CoA; Hydrogen Ion; LysoPA(10:0/0:0); NAD; NADH; PA(10:0/17:0); PG(16:0/16:0); Phosphate; Pyrophosphate; Water

Reactions among these elements
1. Dihydroxyacetone phosphate + NADH => Glycerol 3-phosphate + NAD; catalyst: Glycerol-3-phosphate dehydrogenase [NAD(+)], cytoplasmic (GPD1)
2. Decanoyl-CoA + Glycerol 3-phosphate => Coenzyme A + LysoPA(10:0/0:0); catalyst: Glycerol-3-phosphate acyltransferase (GPAM), glycerol-3-phosphate acyltransferase
3. LysoPA(10:0/0:0) + Heptadecanoyl-CoA => Coenzyme A + PA(10:0/17:0); catalyst: 1-Acyl-sn-glycerol-3-phosphate acyltransferase epsilon

References
PMID 16678169, PMID 21173190, PMID 22409430, PMID 16460752, PMID 24549054, PMID 7772607, PMID 14702039, PMID 17974005